Folate Metabolism in Methanosarcina acetivorans C2A
Subsystem of Result_M_acetivorans_iMB745 (ankueken/SCC), a genome-scale metabolic model of Methanosarcina acetivorans C2A. It holds 7 reactions and 3 genes.
The model file names no subsystems; reactions are grouped by the subsystem or pathway that their identifiers have in BiGG, VMH, KEGG or MetaCyc, so a group may be only a fragment of its pathway.

- 2-Amino-4-hydroxy-6-(erythro-1,2,3-trihydroxypropyl)dihydropteridine triphosphate + 3 H2O => Dihydroneopterin + 2 H+ + 3 Phosphate in the cytosol. Alkaline phosphatase  Dihydroneopterin (EC 3.1.3.1), encoded by MA_RS22765.
- Dihydroneopterin => 6-hydroxymethyl dihydropterin + Glycolaldehyde + H+ in the cytosol. DHNPA2, no gene assigned.
- Folate + 2 H+ + Nicotinamide adenine dinucleotide phosphate - reduced => 7,8-Dihydrofolate + Nicotinamide adenine dinucleotide phosphate in the cytosol. Folate reductase (EC 1.5.1.3), no gene assigned.
- 5,10-Methylenetetrahydrofolate + Nicotinamide adenine dinucleotide <=> H+ + 5,10-Methenyltetrahydrofolate + Nicotinamide adenine dinucleotide - reduced in the cytosol. Methylenetetrahydrofolate dehydrogenase  NAD (EC 1.5.1.15), encoded by MA_RS18390.
- H2O + 5,10-Methenyltetrahydrofolate <=> 10-Formyltetrahydrofolate in the cytosol. Methenyltetrahydrofolate cyclohydrolase (EC 1.5.1.15, 3.5.4.9), encoded by MA_RS18390.
- H+ + 5,10-Methylenetetrahydrofolate + Nicotinamide adenine dinucleotide - reduced => 5-Methyltetrahydrofolate + Nicotinamide adenine dinucleotide in the cytosol. 5,10-methylenetetrahydrofolate reductase (NADH) (EC 1.5.1.20), encoded by MA_RS18370.
- H+ + 5,10-Methylenetetrahydrofolate + Nicotinamide adenine dinucleotide phosphate - reduced => 5-Methyltetrahydrofolate + Nicotinamide adenine dinucleotide phosphate in the cytosol. 5 10 methylenetetrahydrofolatereductase  NADPH (EC 1.5.1.20), encoded by MA_RS18370.